A KEGG organism pathway
Organism: Deinococcus sp. D7000 (Prokaryotes > Bacteria > Deinococcota > Deinococcus)
Derived from the reference map by orthology, which does not show that the pathway is active here.
Only part of this genome's gene assignments is listed here.

Reaction sequence 1:
1. Uracil <=> 5,6-Dihydrouracil. 5,6-Dihydrouracil + NAD+ <=> Uracil + NADH + H+ (R00977, EC 1.3.1.1). Catalysed by dihydropyrimidine dehydrogenase (NAD+) subunit PreT: HLB42_18710; dihydropyrimidine dehydrogenase (NAD+) subunit PreA: preA (HLB42_18705).
2. 5,6-Dihydrouracil <=> 3-Ureidopropionate. 5,6-Dihydrouracil + H2O <=> 3-Ureidopropionate (R02269, EC 3.5.2.2). Catalysed by dihydropyrimidinase: hydA (HLB42_18700).
3. 3-Ureidopropionate <=> beta-Alanine. 3-Ureidopropionate + H2O <=> beta-Alanine + CO2 + Ammonia (R00905, EC 3.5.1.6). Catalysed by beta-ureidopropionase / N-carbamoyl-L-amino-acid hydrolase: HLB42_18670.
4. New starting compound: Thymine => (R)-5,6-Dihydrothymine. (R)-5,6-Dihydrothymine + NAD+ <=> Thymine + NADH + H+ (R11026, EC 1.3.1.1). Catalysed by dihydropyrimidine dehydrogenase (NAD+) subunit PreT: HLB42_18710; dihydropyrimidine dehydrogenase (NAD+) subunit PreA: preA.
5. (R)-5,6-Dihydrothymine => (R)-3-Ureidoisobutyrate. (R)-5,6-Dihydrothymine + H2O <=> (R)-3-Ureidoisobutyrate (R03055, EC 3.5.2.2). Catalysed by dihydropyrimidinase: hydA.
6. (R)-3-Ureidoisobutyrate => (R)-3-Amino-2-methylpropanoate. (R)-3-Ureidoisobutyrate + H2O <=> (R)-3-Amino-2-methylpropanoate + CO2 + Ammonia (R04666, EC 3.5.1.6). Catalysed by beta-ureidopropionase / N-carbamoyl-L-amino-acid hydrolase: HLB42_18670.

Further reactions:
- 3-Oxopropanoate => Acetyl-CoA. 3-Oxopropanoate + CoA + NAD+ <=> Acetyl-CoA + CO2 + NADH + H+ (R00705, EC 1.2.1.18, 1.2.1.27). Catalysed by malonate-semialdehyde dehydrogenase (acetylating) / methylmalonate-semialdehyde dehydrogenase: HLB42_19945.
- 3-Oxopropanoate => Acetyl-CoA. 3-Oxopropanoate + CoA + NADP+ <=> Acetyl-CoA + CO2 + NADPH + H+ (R00706, EC 1.2.1.18). Catalysed by malonate-semialdehyde dehydrogenase (acetylating) / methylmalonate-semialdehyde dehydrogenase: HLB42_19945.
- beta-Alanine <=> 3-Oxopropanoate. beta-Alanine + 2-Oxoglutarate <=> 3-Oxopropanoate + L-Glutamate (R00908, EC 2.6.1.19, 2.6.1.55). Catalysed by 4-aminobutyrate aminotransferase: HLB42_02500; taurine---2-oxoglutarate transaminase: HLB42_19950.
- beta-Alanine => Pantothenate. ATP + (R)-Pantoate + beta-Alanine <=> AMP + Diphosphate + Pantothenate (R02473, EC 6.3.2.1). Catalysed by pantoate--beta-alanine ligase: HLB42_10210.
- 3-Aminopropanal => beta-Alanine. 3-Aminopropanal + NAD+ + H2O <=> beta-Alanine + NADH + H+ (R00904, EC 1.2.1.3). Catalysed by aldehyde dehydrogenase (NAD+): HLB42_04255.
- 4-Aminobutyraldehyde => 4-Aminobutanoate. 4-Aminobutyraldehyde + NAD+ + H2O <=> 4-Aminobutanoate + NADH + H+ (R02549, EC 1.2.1.3). Catalysed by aldehyde dehydrogenase (NAD+): HLB42_04255.

The pathway described above: beta-Alanine metabolism - Deinococcus sp. D7000
KEGG pathway deid00410
Class: Metabolism > Metabolism of other amino acids

Modules complete in this genome:
- Pyrimidine degradation, uracil => beta-alanine, thymine => 3-aminoisobutanoate (M00046)
